One subsystem of Lactobacillus sakei strain J54 (Tjmoutinho/Lactobacillus), a genome-scale metabolic model of Latilactobacillus sakei: 17 reactions and 19 genes.
The model file names no subsystems; reactions are grouped by the subsystem or pathway that their identifiers have in BiGG, VMH, KEGG or MetaCyc, so a group may be only a fragment of its pathway.

- Neu5Ac <=> Pyruvate + N-Acetyl-D-mannosamine in the cytosol. N-Acetylneuraminate pyruvate-lyase (N-acetyl-D-mannosamine-forming) (EC 2.7.1.59, 4.1.3.3, 4.2.1.66), encoded by 1599__SBML_DOTGSBML_DOT__peg_._1713 or 1599__SBML_DOTGSBML_DOT__peg_._1713.
- ATP + N-Acetyl-D-mannosamine <=> ADP + H+ + N-Acetylmannosamine 6-phosphate in the cytosol. ATP:N-acyl-D-mannosamine 6-phosphotransferase (EC 2.7.1.60), encoded by 1599__SBML_DOTGSBML_DOT__peg_._119 or 1599__SBML_DOTGSBML_DOT__peg_._1716.
- N-Acetyl-D-glucosamine 6-phosphate <=> N-Acetylmannosamine 6-phosphate in the cytosol. N-Acetyl-D-glucosamine 6-phosphate 2-epimerase (EC 5.1.3.9), encoded by 1599__SBML_DOTGSBML_DOT__peg_._1714.
- CDPparatose <=> CDPtyvelose in the cytosol. CDP-3,6-dideoxy-D-glucose 2-epimerase (EC 5.1.3.10), encoded by 1599__SBML_DOTGSBML_DOT__peg_._1592.
- N-Acetyl-D-glucosamine 6-phosphate <=> N-Acetyl-D-glucosamine1-phosphate in the cytosol. N-Acetyl-D-glucosamine 1-phosphate 1,6-phosphomutase (EC 5.4.2.3), encoded by 1599__SBML_DOTGSBML_DOT__peg_._850.
- UTP + N-Acetyl-D-glucosamine1-phosphate <=> PPi + UDP-N-acetylglucosamine in the cytosol. UTP:N-acetyl-alpha-D-glucosamine-1-phosphate uridylyltransferase (EC 2.7.7.23), encoded by 1599__SBML_DOTGSBML_DOT__peg_._1721 and 1599__SBML_DOTGSBML_DOT__peg_._1721.
- H2O + UDP-N-acetylglucosamine => UDP + N-Acetyl-D-mannosamine in the cytosol. UDP-N-acetyl-D-glucosamine 2-epimerase (EC 3.2.1.183, 5.1.3.14), encoded by 1599__SBML_DOTGSBML_DOT__peg_._1592.
- UDP-N-acetylglucosamine <=> UDP-N-acetyl-D-galactosamine in the cytosol. UDP-N-acetyl-D-glucosamine 4-epimerase (EC 5.1.3.2, 5.1.3.7), encoded by 1599__SBML_DOTGSBML_DOT__peg_._1338 or 1599__SBML_DOTGSBML_DOT__peg_._1581 or 1599__SBML_DOTGSBML_DOT__peg_._816.
- UDP-N-acetylglucosamine <=> UDP-N-acetyl-D-mannosamine in the cytosol. UDP-N-acetyl-D-glucosamine 2-epimerase (EC 5.1.3.14), encoded by 1599__SBML_DOTGSBML_DOT__peg_._1592.
- UDP-N-acetylglucosamine + Phosphoenolpyruvate <=> Phosphate + UDP-N-acetylglucosamine enolpyruvate in the cytosol. Phosphoenolpyruvate:UDP-N-acetyl-D-glucosamine 1-carboxyvinyl-transferase (EC 2.5.1.7), encoded by 1599__SBML_DOTGSBML_DOT__peg_._1177 or 1599__SBML_DOTGSBML_DOT__peg_._1701.
- NADP + UDP-MurNAc <=> NADPH + H+ + UDP-N-acetylglucosamine enolpyruvate in the cytosol. UDP-N-acetylmuramate:NADP+ oxidoreductase (EC 1.1.1.158, 1.3.1.98), encoded by 1599__SBML_DOTGSBML_DOT__peg_._1398.
- H2O + N-Acetyl-D-glucosamine 6-phosphate <=> Acetate + D-Glucosamine phosphate in the cytosol. N-Acetyl-D-glucosamine-6-phosphate amidohydrolase (EC 3.5.1.25), encoded by 1599__SBML_DOTGSBML_DOT__peg_._1658.
- H2O + D-Glucosamine phosphate => NH3 + D-fructose-6-phosphate in the cytosol. D-glucosamine-6-phosphate aminohydrolase (ketol isomerizing) (EC 3.5.99.6), encoded by 1599__SBML_DOTGSBML_DOT__peg_._437.
- ATP + GLUM <=> ADP + H+ + D-Glucosamine phosphate in the cytosol. ATP:D-glucosamine 6-phosphotransferase (EC 2.7.1.1, 2.7.1.8), encoded by 1599__SBML_DOTGSBML_DOT__peg_._273.
- D-Glucosamine1-phosphate <=> D-Glucosamine phosphate in the cytosol. D-Glucosamine 1-phosphate 1,6-phosphomutase (EC 5.4.2.10), encoded by 1599__SBML_DOTGSBML_DOT__peg_._1420 or 1599__SBML_DOTGSBML_DOT__peg_._537.
- Acetyl-CoA + D-Glucosamine1-phosphate => CoA + H+ + N-Acetyl-D-glucosamine1-phosphate in the cytosol. Acetyl-CoA:D-glucosamine-1-phosphate N-acetyltransferase (EC 2.3.1.157), encoded by 1599__SBML_DOTGSBML_DOT__peg_._1721 and 1599__SBML_DOTGSBML_DOT__peg_._1721.
- ATP + D-Galacturonate <=> ADP + H+ + D-Galacturonate 1-phosphate in the cytosol. ATP:D-galacturonate 1-phosphotransferase (EC 2.7.1.44), encoded by 1599__SBML_DOTGSBML_DOT__peg_._1437.

Subsystem: Amino sugar and nucleotide sugar metabolism